Nitrobacter winogradskyi Nb-255 SEED model (ModelSEED/ProjectNotebooks): Butanol Biosynthesis
Organism: Nitrobacter winogradskyi
3 reactions and 5 genes.

1. (S)-3-Hydroxybutanoyl-CoA:NADP+ oxidoreductase (rxn01452), EC 1.1.1.157
   NADP + (S)-3-Hydroxybutyryl-CoA <=> NADPH + H+ + Acetoacetyl-CoA  (cytosol)
   Genes: peg.990

2. (S)-3-Hydroxybutanoyl-CoA hydro-lyase (rxn02167), EC 4.2.1.17
   (S)-3-Hydroxybutyryl-CoA <=> H2O + Crotonyl-CoA  (cytosol)
   Genes: (peg.3002) or (peg.314)

3. Butanoyl-CoA:(acceptor) 2,3-oxidoreductase (rxn00868), EC 1.3.1.44
   NADH + H+ + Crotonyl-CoA => NAD + Butyryl-CoA  (cytosol)
   Genes: (peg.150) or (peg.3004)